A KEGG organism pathway
Organism: Limosilactobacillus mucosae (Prokaryotes > Bacteria > Bacilli > Limosilactobacillus)
The steps and any description are KEGG's general ones. This genome's genes are matched to them by orthology.

Reaction sequence 1
1) Acetyl-[acyl-carrier protein] + Malonyl-[acyl-carrier protein] => Acetoacetyl-[acp]. Acetyl-[acyl-carrier protein] + Malonyl-[acyl-carrier protein] <=> Acetoacetyl-[acp] + CO2 + Acyl-carrier protein (R04355, EC 2.3.1.179). Catalysed by 3-oxoacyl-[acyl-carrier-protein] synthase II: LBLM1_09385.
2) Acetoacetyl-[acp] => (3R)-3-Hydroxybutanoyl-[acyl-carrier protein]. (3R)-3-Hydroxybutanoyl-[acyl-carrier protein] + NADP+ <=> Acetoacetyl-[acp] + NADPH + H+ (R04533, EC 1.1.1.100). Catalysed by 3-oxoacyl-[acyl-carrier protein] reductase: LBLM1_03920, LBLM1_09390.
3) (3R)-3-Hydroxybutanoyl-[acyl-carrier protein] => But-2-enoyl-[acyl-carrier protein]. (3R)-3-Hydroxybutanoyl-[acyl-carrier protein] <=> But-2-enoyl-[acyl-carrier protein] + H2O (R04428, EC 4.2.1.59). Catalysed by 3-hydroxyacyl-[acyl-carrier-protein] dehydratase: LBLM1_09375, LBLM1_09415.
4) But-2-enoyl-[acyl-carrier protein] => Butyryl-[acp]. Butyryl-[acp] + NAD+ <=> But-2-enoyl-[acyl-carrier protein] + NADH + H+ (R04429, EC 1.3.1.9). Catalysed by enoyl-[acyl-carrier protein] reductase I: LBLM1_09355. Alternatively: Butyryl-[acp] + NADP+ <=> But-2-enoyl-[acyl-carrier protein] + NADPH + H+ (R04430, EC 1.3.1.10). Catalysed by enoyl-[acyl-carrier protein] reductase I: LBLM1_09355.
5) Butyryl-[acp] + Malonyl-[acyl-carrier protein] => 3-Oxohexanoyl-[acp]. Butyryl-[acp] + Malonyl-[acyl-carrier protein] <=> 3-Oxohexanoyl-[acp] + CO2 + Acyl-carrier protein (R04952, EC 2.3.1.179). Catalysed by 3-oxoacyl-[acyl-carrier-protein] synthase II: LBLM1_09385.
6) 3-Oxohexanoyl-[acp] => (3R)-3-Hydroxyhexanoyl-[acyl-carrier protein]. (3R)-3-Hydroxyhexanoyl-[acyl-carrier protein] + NADP+ <=> 3-Oxohexanoyl-[acp] + NADPH + H+ (R04953, EC 1.1.1.100). Catalysed by 3-oxoacyl-[acyl-carrier protein] reductase: LBLM1_03920, LBLM1_09390.
7) (3R)-3-Hydroxyhexanoyl-[acyl-carrier protein] => trans-Hex-2-enoyl-[acp]. (3R)-3-Hydroxyhexanoyl-[acyl-carrier protein] <=> trans-Hex-2-enoyl-[acp] + H2O (R04954, EC 4.2.1.59). Catalysed by 3-hydroxyacyl-[acyl-carrier-protein] dehydratase: LBLM1_09375, LBLM1_09415.
8) trans-Hex-2-enoyl-[acp] => Hexanoyl-[acp]. Hexanoyl-[acp] + NAD+ <=> trans-Hex-2-enoyl-[acp] + NADH + H+ (R04955, EC 1.3.1.9). Catalysed by enoyl-[acyl-carrier protein] reductase I: LBLM1_09355. Alternatively: Hexanoyl-[acp] + NADP+ <=> trans-Hex-2-enoyl-[acp] + NADPH + H+ (R04956, EC 1.3.1.10). Catalysed by enoyl-[acyl-carrier protein] reductase I: LBLM1_09355.
9) Hexanoyl-[acp] + Malonyl-[acyl-carrier protein] => 3-Oxooctanoyl-[acp]. Hexanoyl-[acp] + Malonyl-[acyl-carrier protein] <=> 3-Oxooctanoyl-[acp] + CO2 + Acyl-carrier protein (R04957, EC 2.3.1.179). Catalysed by 3-oxoacyl-[acyl-carrier-protein] synthase II: LBLM1_09385.
10) 3-Oxooctanoyl-[acp] => (3R)-3-Hydroxyoctanoyl-[acyl-carrier protein]. (3R)-3-Hydroxyoctanoyl-[acyl-carrier protein] + NADP+ <=> 3-Oxooctanoyl-[acp] + NADPH + H+ (R04536, EC 1.1.1.100). Catalysed by 3-oxoacyl-[acyl-carrier protein] reductase: LBLM1_03920, LBLM1_09390.
11) (3R)-3-Hydroxyoctanoyl-[acyl-carrier protein] => trans-Oct-2-enoyl-[acp]. (3R)-3-Hydroxyoctanoyl-[acyl-carrier protein] <=> trans-Oct-2-enoyl-[acp] + H2O (R04537, EC 4.2.1.59). Catalysed by 3-hydroxyacyl-[acyl-carrier-protein] dehydratase: LBLM1_09375, LBLM1_09415.
12) trans-Oct-2-enoyl-[acp] => Octanoyl-[acp]. Octanoyl-[acp] + NAD+ <=> trans-Oct-2-enoyl-[acp] + NADH + H+ (R04958, EC 1.3.1.9). Catalysed by enoyl-[acyl-carrier protein] reductase I: LBLM1_09355. Alternatively: Octanoyl-[acp] + NADP+ <=> trans-Oct-2-enoyl-[acp] + NADPH + H+ (R04959, EC 1.3.1.10). Catalysed by enoyl-[acyl-carrier protein] reductase I: LBLM1_09355.
13) Octanoyl-[acp] + Malonyl-[acyl-carrier protein] => 3-Oxodecanoyl-[acp]. Octanoyl-[acp] + Malonyl-[acyl-carrier protein] <=> 3-Oxodecanoyl-[acp] + CO2 + Acyl-carrier protein (R04960, EC 2.3.1.179). Catalysed by 3-oxoacyl-[acyl-carrier-protein] synthase II: LBLM1_09385.
14) 3-Oxodecanoyl-[acp] => (3R)-3-Hydroxydecanoyl-[acyl-carrier protein]. (3R)-3-Hydroxydecanoyl-[acyl-carrier protein] + NADP+ <=> 3-Oxodecanoyl-[acp] + NADPH (R04534, EC 1.1.1.100). Catalysed by 3-oxoacyl-[acyl-carrier protein] reductase: LBLM1_03920, LBLM1_09390.
15) (3R)-3-Hydroxydecanoyl-[acyl-carrier protein] => trans-Dec-2-enoyl-[acp]. (3R)-3-Hydroxydecanoyl-[acyl-carrier protein] <=> trans-Dec-2-enoyl-[acp] + H2O (R04535, EC 4.2.1.59). Catalysed by 3-hydroxyacyl-[acyl-carrier-protein] dehydratase: LBLM1_09375, LBLM1_09415.
16) trans-Dec-2-enoyl-[acp] => Decanoyl-[acp]. Decanoyl-[acp] + NAD+ <=> trans-Dec-2-enoyl-[acp] + NADH + H+ (R04961, EC 1.3.1.9). Catalysed by enoyl-[acyl-carrier protein] reductase I: LBLM1_09355. Alternatively: Decanoyl-[acp] + NADP+ <=> trans-Dec-2-enoyl-[acp] + NADPH + H+ (R04962, EC 1.3.1.10). Catalysed by enoyl-[acyl-carrier protein] reductase I: LBLM1_09355.
17) Decanoyl-[acp] + Malonyl-[acyl-carrier protein] => 3-Oxododecanoyl-[acp]. Decanoyl-[acp] + Malonyl-[acyl-carrier protein] <=> 3-Oxododecanoyl-[acp] + CO2 + Acyl-carrier protein (R04963, EC 2.3.1.179). Catalysed by 3-oxoacyl-[acyl-carrier-protein] synthase II: LBLM1_09385.
18) 3-Oxododecanoyl-[acp] => (3R)-3-Hydroxydodecanoyl-[acyl-carrier protein]. (3R)-3-Hydroxydodecanoyl-[acyl-carrier protein] + NADP+ <=> 3-Oxododecanoyl-[acp] + NADPH + H+ (R04964, EC 1.1.1.100). Catalysed by 3-oxoacyl-[acyl-carrier protein] reductase: LBLM1_03920, LBLM1_09390.
19) (3R)-3-Hydroxydodecanoyl-[acyl-carrier protein] => trans-Dodec-2-enoyl-[acp]. (3R)-3-Hydroxydodecanoyl-[acyl-carrier protein] <=> trans-Dodec-2-enoyl-[acp] + H2O (R04965, EC 4.2.1.59). Catalysed by 3-hydroxyacyl-[acyl-carrier-protein] dehydratase: LBLM1_09375, LBLM1_09415.
20) trans-Dodec-2-enoyl-[acp] => Dodecanoyl-[acyl-carrier protein]. Dodecanoyl-[acyl-carrier protein] + NAD+ <=> trans-Dodec-2-enoyl-[acp] + NADH + H+ (R04724, EC 1.3.1.9). Catalysed by enoyl-[acyl-carrier protein] reductase I: LBLM1_09355. Alternatively: Dodecanoyl-[acyl-carrier protein] + NADP+ <=> trans-Dodec-2-enoyl-[acp] + NADPH + H+ (R04725, EC 1.3.1.10). Catalysed by enoyl-[acyl-carrier protein] reductase I: LBLM1_09355.
21) Dodecanoyl-[acyl-carrier protein] + Malonyl-[acyl-carrier protein] => 3-Oxotetradecanoyl-[acp]. Dodecanoyl-[acyl-carrier protein] + Malonyl-[acyl-carrier protein] <=> 3-Oxotetradecanoyl-[acp] + CO2 + Acyl-carrier protein (R04726, EC 2.3.1.179). Catalysed by 3-oxoacyl-[acyl-carrier-protein] synthase II: LBLM1_09385.
22) 3-Oxotetradecanoyl-[acp] => (3R)-3-Hydroxytetradecanoyl-[acyl-carrier protein]. (3R)-3-Hydroxytetradecanoyl-[acyl-carrier protein] + NADP+ <=> 3-Oxotetradecanoyl-[acp] + NADPH + H+ (R04566, EC 1.1.1.100). Catalysed by 3-oxoacyl-[acyl-carrier protein] reductase: LBLM1_03920, LBLM1_09390.
23) (3R)-3-Hydroxytetradecanoyl-[acyl-carrier protein] => trans-Tetradec-2-enoyl-[acp]. (3R)-3-Hydroxytetradecanoyl-[acyl-carrier protein] <=> trans-Tetradec-2-enoyl-[acp] + H2O (R04568, EC 4.2.1.59). Catalysed by 3-hydroxyacyl-[acyl-carrier-protein] dehydratase: LBLM1_09375, LBLM1_09415.
24) trans-Tetradec-2-enoyl-[acp] => Tetradecanoyl-[acp]. Tetradecanoyl-[acp] + NAD+ <=> trans-Tetradec-2-enoyl-[acp] + NADH + H+ (R04966, EC 1.3.1.9). Catalysed by enoyl-[acyl-carrier protein] reductase I: LBLM1_09355. Alternatively: Tetradecanoyl-[acp] + NADP+ <=> trans-Tetradec-2-enoyl-[acp] + NADPH + H+ (R04967, EC 1.3.1.10). Catalysed by enoyl-[acyl-carrier protein] reductase I: LBLM1_09355.
25) Tetradecanoyl-[acp] + Malonyl-[acyl-carrier protein] => 3-Oxohexadecanoyl-[acp]. Tetradecanoyl-[acp] + Malonyl-[acyl-carrier protein] <=> 3-Oxohexadecanoyl-[acp] + CO2 + Acyl-carrier protein (R04968, EC 2.3.1.179). Catalysed by 3-oxoacyl-[acyl-carrier-protein] synthase II: LBLM1_09385.
26) 3-Oxohexadecanoyl-[acp] => (3R)-3-Hydroxypalmitoyl-[acyl-carrier protein]. (3R)-3-Hydroxypalmitoyl-[acyl-carrier protein] + NADP+ <=> 3-Oxohexadecanoyl-[acp] + NADPH + H+ (R04543, EC 1.1.1.100). Catalysed by 3-oxoacyl-[acyl-carrier protein] reductase: LBLM1_03920, LBLM1_09390.
27) (3R)-3-Hydroxypalmitoyl-[acyl-carrier protein] => trans-Hexadec-2-enoyl-[acp]. (3R)-3-Hydroxypalmitoyl-[acyl-carrier protein] <=> trans-Hexadec-2-enoyl-[acp] + H2O (R04544, EC 4.2.1.59). Catalysed by 3-hydroxyacyl-[acyl-carrier-protein] dehydratase: LBLM1_09375, LBLM1_09415.
28) trans-Hexadec-2-enoyl-[acp] => Hexadecanoyl-[acp]. Hexadecanoyl-[acp] + NAD+ <=> trans-Hexadec-2-enoyl-[acp] + NADH + H+ (R04969, EC 1.3.1.9). Catalysed by enoyl-[acyl-carrier protein] reductase I: LBLM1_09355. Alternatively: Hexadecanoyl-[acp] + NADP+ <=> trans-Hexadec-2-enoyl-[acp] + NADPH + H+ (R04970, EC 1.3.1.10). Catalysed by enoyl-[acyl-carrier protein] reductase I: LBLM1_09355.

Reaction sequence 2 (genes listed for only part of it)
1) Acetyl-CoA => Malonyl-CoA. ATP + Acetyl-CoA + HCO3- <=> ADP + Orthophosphate + Malonyl-CoA (R00742, EC 6.4.1.2). Catalysed by acetyl-CoA carboxylase, biotin carboxylase subunit: LBLM1_04825, LBLM1_09370; acetyl-CoA carboxylase carboxyl transferase subunit alpha: LBLM1_09360; acetyl-CoA carboxylase carboxyl transferase subunit beta: LBLM1_09365; acetyl-CoA carboxylase biotin carboxyl carrier protein: LBLM1_04820, LBLM1_09380.
2) Malonyl-CoA => Malonyl-[acyl-carrier protein]. Malonyl-CoA + Acyl-carrier protein <=> CoA + Malonyl-[acyl-carrier protein] (R01626, EC 2.3.1.39). Catalysed by [acyl-carrier-protein] S-malonyltransferase: LBLM1_09395.
3) From the substrate of step 1: Acetyl-CoA => Acetyl-[acyl-carrier protein]. Reaction R01624. No gene is listed for this step.
4) Acetyl-[acyl-carrier protein] + Malonyl-[acyl-carrier protein] => Acetoacetyl-[acp]. Reaction R04355 (LBLM1_09385), as in step 1 of reaction sequence 1.
  Alternative to steps 3-4: Acetyl-CoA + Malonyl-[acyl-carrier protein] => Acetoacetyl-[acp]. Acetyl-CoA + Malonyl-[acyl-carrier protein] <=> Acetoacetyl-[acp] + CoA + CO2 (R10707, EC 2.3.1.180). Catalysed by 3-oxoacyl-[acyl-carrier-protein] synthase III: LBLM1_09405.

Further reactions
  3-Oxohexanoyl-CoA <=> Butanoyl-CoA + Acetyl-CoA. Acetyl-CoA + Butanoyl-CoA <=> CoA + 3-Oxohexanoyl-CoA (R01177, EC 2.3.1.9). Catalysed by acetyl-CoA C-acetyltransferase: LBLM1_07370.
  Acetoacetyl-CoA <=> Acetyl-CoA. 2 Acetyl-CoA <=> CoA + Acetoacetyl-CoA (R00238, EC 2.3.1.9). Catalysed by acetyl-CoA C-acetyltransferase: LBLM1_07370.
  Hexadecanoyl-[acp] => 3-Oxostearoyl-[acp]. Hexadecanoyl-[acp] + Malonyl-[acyl-carrier protein] <=> 3-Oxostearoyl-[acp] + Acyl-carrier protein + CO2 (R07762, EC 2.3.1.179). Catalysed by 3-oxoacyl-[acyl-carrier-protein] synthase II: LBLM1_09385.
  3-Oxostearoyl-[acp] => (3R)-3-Hydroxyoctadecanoyl-[acyl-carrier protein]. 3-Oxostearoyl-[acp] + NADPH + H+ <=> (3R)-3-Hydroxyoctadecanoyl-[acyl-carrier protein] + NADP+ (R07763, EC 1.1.1.100). Catalysed by 3-oxoacyl-[acyl-carrier protein] reductase: LBLM1_03920, LBLM1_09390.
  (3R)-3-Hydroxyoctadecanoyl-[acyl-carrier protein] => (2E)-Octadecenoyl-[acp]. (3R)-3-Hydroxyoctadecanoyl-[acyl-carrier protein] <=> (2E)-Octadecenoyl-[acp] + H2O (R07764, EC 2.3.1.-, 4.2.1.-). Catalysed by 3-hydroxyacyl-[acyl-carrier-protein] dehydratase: LBLM1_09375, LBLM1_09415.
  (2E)-Octadecenoyl-[acp] => Octadecanoyl-[acyl-carrier protein]. (2E)-Octadecenoyl-[acp] + NADH + H+ <=> Octadecanoyl-[acyl-carrier protein] + NAD+ (R07765, EC 1.3.1.9). Catalysed by enoyl-[acyl-carrier protein] reductase I: LBLM1_09355.

Name of this pathway: Fatty acid metabolism - Limosilactobacillus mucosae
KEGG pathway lmu01212
Class: Pathway map

Modules complete in this genome
  Fatty acid biosynthesis, initiation (M00082)
  Fatty acid biosynthesis, elongation (M00083)
